Lysine biosynthesis in an organism or community that the file does not name
Subsystem of SRR9219909.asm1 (Gibbons-Lab/2021_microbiome_course_data), a genome-scale metabolic model of an organism or community that the file does not name. It holds 3 reactions and 3 genes.
The model file names no subsystems; reactions are grouped by the subsystem or pathway that their identifiers have in BiGG, VMH, KEGG or MetaCyc, so a group may be only a fragment of its pathway.

- L-Glutamate + N-Acetyl-L-2-amino-6-oxopimelate <-> 2-Oxoglutarate + N6-Acetyl-LL-2,6-diaminoheptanedioate in the cytosol. E N-acetyl-L,L-diaminopimelate aminotransferase (EC 2.6.1.-), encoded by k141_247_514.
- H2O + N6-Acetyl-LL-2,6-diaminoheptanedioate <-> LL-2,6-Diaminoheptanedioate + Acetate in the cytosol. N-acetyl-L,L-diaminopimelate deacetylase (EC 3.5.1.47), encoded by k141_139_20.
- 2,3-Dihydrodipicolinate + H+ + NADH -> NAD+ + 2,3,4,5-Tetrahydrodipicolinate in the cytosol. Dihydrodipicolinate reductase (NADH) reversible (EC 1.3.1.26), encoded by k141_121_24.

Genes: k141_247_514, k141_139_20, k141_121_24